One subsystem of Arnold2014_WT_cold_Loopless_100140 (HAHerrmann/FluxSamplingCol0Fum2), a genome-scale metabolic model of Arabidopsis thaliana: 8 reactions and 28 genes.

- Glyceraldehyde 3-phosphate + H2O, water + Nicotinamide adenine dinucleotide phosphate → Nicotinamide adenine dinucleotide phosphate - reduced + H+, proton + 3-Phosphoglycerate in the cytosol. GAP dehydrogenase (EC 1.2.1.9), encoded by ALDH11A3. Closed in the default model.
- Phosphoenolpyruvate + Adenosine diphosphate + H+, proton → Pyruvate + Adenosine triphosphate in the cytosol. Pyr kinase (EC 2.7.1.40), encoded by 4*(AT3G04050 or AT5G08570 or AT3G25960 or AT2G36580 or AT3G55650 or AT3G55810 or AT5G63680 or AT3G52990).
- Adenosine triphosphate + Fructose 6-phosphate → Adenosine diphosphate + Fructose 1,6-bisphosphate + H+, proton in the cytosol. 6-Phosphofructokinase (EC 2.7.1.11), encoded by PFK1 or PFK2 or PFK3 or PFK6 or PFK7. Closed in the default model.
- Fructose 6-phosphate + Adenosine triphosphate → Adenosine diphosphate + Fructose 1,6-bisphosphate + H+, proton in the chloroplast. 6-Phosphofructokinase (EC 2.7.1.11), encoded by PFK4 or PFK5. Closed in the default model.
- Adenosine diphosphate + Phosphoenolpyruvate + H+, proton → Adenosine triphosphate + Pyruvate in the chloroplast. Pyr kinase (EC 2.7.1.40), encoded by 4*(PKP-ALPHA) and 4*(PKP-BETA1 or PKp3). Closed in the default model.
- Orthophosphate + Glyceraldehyde 3-phosphate + Nicotinamide adenine dinucleotide → H+, proton + Nicotinamide adenine dinucleotide - reduced + 3-Phospho-D-glyceroyl phosphate in the chloroplast. GAP dehydrogenase (EC 1.2.1.12), encoded by 4*(GAPCP-1 or GAPCP-2). Closed in the default model.
- 3-Phosphoglycerate ⇌ 2-Phosphoglycerate in the chloroplast. PGA mutase (EC 5.4.2.1), encoded by AT1G22170 or PGM or iPGAM1.
- 2-Phosphoglycerate ⇌ H2O, water + Phosphoenolpyruvate in the chloroplast. Enolase (EC 4.2.1.11), encoded by 2*(ENO1 or LOS2).

Genes: ALDH11A3, PFK1, PFK2, PFK3, PFK6, PFK7, PFK4, PFK5, 4*, GAPCP-1, GAPCP-2, AT1G22170, PGM, iPGAM1, 2*, ENO1, LOS2, AT3G04050, AT5G08570, AT3G25960, AT2G36580, AT3G55650, AT3G55810, AT5G63680, AT3G52990, PKP-ALPHA, PKP-BETA1, PKp3

Subsystem: glycolysis